Path2Models BMID000000140268: Chloroalkane and chloroalkene degradation
Organism: Salmonella enterica subsp. enterica serovar Typhi str. Ty2
3 reactions and 4 genes.
The model assigns no subsystems; reactions are grouped by the KEGG pathway of their KEGG reaction, so a group may be only a fragment of its pathway. Arrows are two-way because the pipeline did not curate directions.

1. R05351, EC 1.1.1.-
   H(+) + NADH(2-) + acetyl-CoA(4-) <-> CoA + oxirane + NAD(+)  (intracellular)
   Genes: t1461
   KEGG R05351

2. trans-3-Chloro-2-propene-1-ol:NAD+ oxidoreductase, EC 1.1.1.1
   H(+) + NADH(2-) + trans-3-Chloroallyl aldehyde <-> 3-chloroprop-2-en-1-ol + NAD(+)  (intracellular)
   Genes: t1482 or t1660 or t3575
   KEGG R05233

3. cis-3-chloro-2-propene-1-ol:NAD+ oxidoreductase, EC 1.1.1.1
   H(+) + NADH(2-) + cis-3-Chloroallyl aldehyde <-> cis-3-chloroprop-2-en-1-ol + NAD(+)  (intracellular)
   Genes: t1482 or t1660 or t3575
   KEGG R05234

Genes: t1461, t1482, t1660, t3575